output (mishakula-group/BioEMMA_article): Reactions with no subsystem (part 2 of 3)
Organism: an organism or community that the file does not name
297 reactions and 361 genes.

reaction | equation | compartment | EC | gene rule | PMID
rxn05572_c0: D-glucarate transport via proton symport, reversible | H+ [extracellular space] + D-Glucarate [extracellular space] ⇌ H+ [cytosol] + D-Glucarate [cytosol] | several | 2.A.3.1.- | BJKHBEAE_00841 or BJKHBEAE_01930 or BJKHBEAE_02083 or BJKHBEAE_02261 | -
rxn05582_c0: glycine transport in/out via proton symport | H+ [extracellular space] + Glycine [extracellular space] ⇌ H+ [cytosol] + Glycine [cytosol] | several | 2.A.3.1.- | BJKHBEAE_00892 or BJKHBEAE_00977 or BJKHBEAE_01603 or BJKHBEAE_01713 or BJKHBEAE_02316 or BJKHBEAE_02401 or BJKHBEAE_02468 or BJKHBEAE_02826 or BJKHBEAE_03071 or BJKHBEAE_03330 or BJKHBEAE_03960 or BJKHBEAE_04114 or BJKHBEAE_04341 | -
rxn08661_c0: glycine transport in via sodium symport (periplasm) | Na+ [extracellular space] + Glycine [extracellular space] ⇌ Glycine [cytosol] + Na+ [cytosol] | several | - | BJKHBEAE_00892 or BJKHBEAE_00977 or BJKHBEAE_01603 or BJKHBEAE_01713 or BJKHBEAE_02316 or BJKHBEAE_02401 or BJKHBEAE_02468 or BJKHBEAE_02826 or BJKHBEAE_03071 or BJKHBEAE_03330 or BJKHBEAE_03960 or BJKHBEAE_04114 or BJKHBEAE_04341 | -
rxn05593_c0: Myo-inositol transporter 1 | H+ [extracellular space] + L-Inositol [extracellular space] ⇌ H+ [cytosol] + L-Inositol [cytosol] | several | - | - | -
rxn08752_c0: Na+/myo-inositol symporter (periplasm) | Na+ [extracellular space] + L-Inositol [extracellular space] ⇌ L-Inositol [cytosol] + Na+ [cytosol] | several | - | - | -
rxn05595_c0: potassium irreversible transport via proton symporter | H+ [cytosol] + K+ [extracellular space] ⇌ H+ [extracellular space] + K+ [cytosol] | several | 2.A.37.-.- | BJKHBEAE_01457 or BJKHBEAE_01462 or BJKHBEAE_01491 or BJKHBEAE_01540 or BJKHBEAE_01541 or BJKHBEAE_01751 or BJKHBEAE_02028 or BJKHBEAE_02756 or BJKHBEAE_03122 or BJKHBEAE_03330 or BJKHBEAE_03374 or BJKHBEAE_03710 or BJKHBEAE_03952 or BJKHBEAE_04346 | -
rxn05607_c0: maltose transport via PEP:Pyr PTS | Phosphoenolpyruvate [cytosol] + Maltose [extracellular space] → Pyruvate [cytosol] + maltose-6-phosphate [cytosol] | several | - | BJKHBEAE_00371 or BJKHBEAE_01374 or BJKHBEAE_03742 | -
rxn05610_c0: D-mannose transport via PEP:Pyr PTS | Phosphoenolpyruvate [cytosol] + D-Mannose [extracellular space] → Pyruvate [cytosol] + D-mannose-6-phosphate [cytosol] | several | - | BJKHBEAE_00170 or BJKHBEAE_00172 or BJKHBEAE_02053 | -
rxn05611_c0: D-mannose transport in via proton symport | H+ [extracellular space] + D-Mannose [extracellular space] ⇌ H+ [cytosol] + D-Mannose [cytosol] | several | - | BJKHBEAE_00853 or BJKHBEAE_00892 or BJKHBEAE_02401 | -
rxn05617_c0: mannitol transport via PEP:Pyr PTS | Phosphoenolpyruvate [cytosol] + D-Mannitol [extracellular space] → Pyruvate [cytosol] + D-mannitol-1-phosphate [cytosol] | several | - | BJKHBEAE_02179 or BJKHBEAE_02393 or BJKHBEAE_02394 | -
rxn05622_c0: Na(+)-transporting ATPase | H2O [cytosol] + ATP [cytosol] + Na+ [cytosol] → Phosphate [cytosol] + H+ [cytosol] + ADP [cytosol] + Na+ [extracellular space] | several | 3.6.3.7, 7.2.2.1, 7.2.2.3 | BJKHBEAE_02041 or BJKHBEAE_02043 or BJKHBEAE_02794 | -
rxn05634_c0: propionate transp or t in via proton symp or t | H+ [extracellular space] + Propionate [extracellular space] ⇌ H+ [cytosol] + Propionate [cytosol] | several | 2.A.20.-.- | - | -
rxn09171_c0: Na+/Propionate symporter (periplasm) | Na+ [extracellular space] + Propionate [extracellular space] ⇌ Propionate [cytosol] + Na+ [cytosol] | several | - | - | -
rxn05643_c0: Raffinose transport in via proton symport | H+ [extracellular space] + Melitose [extracellular space] ⇌ H+ [cytosol] + Melitose [cytosol] | several | - | BJKHBEAE_03357 | -
rxn05646_c0: L-rhamnose transport via proton symport | H+ [extracellular space] + L-Rhamnose [extracellular space] ⇌ H+ [cytosol] + L-Rhamnose [cytosol] | several | - | BJKHBEAE_03203 | -
rxn05647_c0: salicin transport via PEP:Pyr PTS | Phosphoenolpyruvate [cytosol] + Salicin [extracellular space] → Pyruvate [cytosol] + Salicin-6P [cytosol] | several | - | BJKHBEAE_00765 or BJKHBEAE_02053 | -
rxn05648_c0: D-sorbitol transport in via proton symport | H+ [extracellular space] + Sorbitol [extracellular space] ⇌ H+ [cytosol] + Sorbitol [cytosol] | several | - | BJKHBEAE_00892 or BJKHBEAE_02401 | -
rxn05649_c0: D-serine transport via proton symport | H+ [extracellular space] + D-Serine [extracellular space] ⇌ H+ [cytosol] + D-Serine [cytosol] | several | 2.A.3.1.- | BJKHBEAE_00717 or BJKHBEAE_01603 or BJKHBEAE_02468 or BJKHBEAE_02826 or BJKHBEAE_03071 or BJKHBEAE_03960 or BJKHBEAE_04114 or BJKHBEAE_04341 | -
rxn05655_c0: sucrose transport via PEP:Pyr PTS | Phosphoenolpyruvate [cytosol] + Sucrose [extracellular space] → Pyruvate [cytosol] + 6-Phosphosucrose [cytosol] | several | - | BJKHBEAE_02053 or BJKHBEAE_02796 | -
rxn05663_c0: L-tryptophan transport in via proton symport | H+ [extracellular space] + L-Tryptophan [extracellular space] ⇌ H+ [cytosol] + L-Tryptophan [cytosol] | several | 2.A.3.1.- | BJKHBEAE_00084 or BJKHBEAE_00717 or BJKHBEAE_01603 or BJKHBEAE_01964 or BJKHBEAE_02066 or BJKHBEAE_02468 or BJKHBEAE_02630 or BJKHBEAE_02826 or BJKHBEAE_03071 or BJKHBEAE_03862 or BJKHBEAE_03960 or BJKHBEAE_04114 or BJKHBEAE_04341 | -
rxn05673_c0: D-galacturonate transport via proton symport, reversible | H+ [extracellular space] + D-Galacturonate [extracellular space] ⇌ H+ [cytosol] + D-Galacturonate [cytosol] | several | 2.A.1.14.- | BJKHBEAE_01901 | -
rxn05680_c0: Xanthosine transport via proton symport | H+ [extracellular space] + Xanthosine [extracellular space] ⇌ H+ [cytosol] + Xanthosine [cytosol] | several | - | BJKHBEAE_01302 or BJKHBEAE_02422 | -
rxn05681_c0: 2-dehydro-3-deoxy-D-gluconate transport via proton symport, reversible | H+ [extracellular space] + 2-keto-3-deoxygluconate [extracellular space] ⇌ H+ [cytosol] + 2-keto-3-deoxygluconate [cytosol] | several | - | BJKHBEAE_03205 | -
rxn05682_c0: allantoin transport in via proton symport | H+ [extracellular space] + Allantoin [extracellular space] ⇌ H+ [cytosol] + Allantoin [cytosol] | several | - | - | -
rxn05683_c0: Butyrate transport via proton symport, reversible | H+ [extracellular space] + Butyrate [extracellular space] ⇌ H+ [cytosol] + Butyrate [cytosol] | several | - | BJKHBEAE_01084 | -
rxn05691_c0: L-fucose transport via proton symport | H+ [extracellular space] + L-Fucose [extracellular space] ⇌ H+ [cytosol] + L-Fucose [cytosol] | several | - | BJKHBEAE_00853 | -
rxn08097_c0: L-alanine transport via ABC system (periplasm) | H2O [cytosol] + ATP [cytosol] + L-Alanine [extracellular space] → Phosphate [cytosol] + H+ [cytosol] + ADP [cytosol] + L-Alanine [cytosol] | several | 3.6.3.22 | BJKHBEAE_00074 or BJKHBEAE_00539 or BJKHBEAE_00594 or BJKHBEAE_00998 or BJKHBEAE_03127 or BJKHBEAE_03477 or BJKHBEAE_03906 or BJKHBEAE_03907 | -
rxn08233_c0: Chloride/proton antiport | H+ [cytosol] + 2 Cl- [extracellular space] ⇌ 2 Cl- [cytosol] + H+ [extracellular space] | several | - | BJKHBEAE_00915 | -
rxn08262_c0: L-carnitine outward transport (H+ antiport) | H+ [extracellular space] + Carnitine [extracellular space] ⇌ H+ [cytosol] + Carnitine [cytosol] | several | - | BJKHBEAE_00188 or BJKHBEAE_01534 | -
rxn12364_c0: transport of l-carnitine [extraorganism-cytosol](secondary symport) | H+ [extracellular space] + Carnitine [periplasm] ⇌ H+ [cytosol] + Carnitine [cytosol] | several | - | BJKHBEAE_00188 or BJKHBEAE_01534 | -
rxn08278_c0: Cyanate transport via proton symport (periplasm) | H+ [extracellular space] + Cyanate [extracellular space] ⇌ H+ [cytosol] + Cyanate [cytosol] | several | - | BJKHBEAE_03355 | -
rxn08350_c0: D-lactate transport via proton symport (periplasm) | H+ [extracellular space] + D-Lactate [extracellular space] ⇌ H+ [cytosol] + D-Lactate [cytosol] | several | - | BJKHBEAE_02174 or BJKHBEAE_02432 | -
rxn12366_c0: transport of d-lactate [extraorganism-cytosol](secondary symport) | H+ [extracellular space] + D-Lactate [periplasm] ⇌ H+ [cytosol] + D-Lactate [cytosol] | several | - | BJKHBEAE_02174 or BJKHBEAE_02432 | -
rxn08535_c0: Fructose transport via PEP:Pyr PTS (f6p generating) (periplasm) | Phosphoenolpyruvate [cytosol] + D-Fructose [extracellular space] → Pyruvate [cytosol] + D-fructose-6-phosphate [cytosol] | several | - | BJKHBEAE_00170 or BJKHBEAE_00171 or BJKHBEAE_00172 or BJKHBEAE_00879 or BJKHBEAE_00921 or BJKHBEAE_01291 or BJKHBEAE_02053 or BJKHBEAE_02641 or BJKHBEAE_02643 or BJKHBEAE_03243 or BJKHBEAE_03244 or BJKHBEAE_03245 or BJKHBEAE_03248 or BJKHBEAE_03539 or BJKHBEAE_03636 | -
rxn08578_c0: D-galactonate transport via proton symport (periplasm) | H+ [extracellular space] + D-Galactonate [extracellular space] ⇌ H+ [cytosol] + D-Galactonate [cytosol] | several | - | BJKHBEAE_00841 or BJKHBEAE_01930 or BJKHBEAE_02083 or BJKHBEAE_02975 | -
rxn08685_c0: hydrogen peroxide transport via diffusion (external) | H2O2 [cytosol] ⇌ H2O2 [extracellular space] | several | - | BJKHBEAE_00474 or BJKHBEAE_01092 or BJKHBEAE_03773 or BJKHBEAE_03992 or BJKHBEAE_04332 | -
rxn08715_c0: Mercury (Hg+2) ABC transporter (periplasm) | H2O [cytosol] + ATP [cytosol] + Hg2+ [cytosol] → Phosphate [cytosol] + H+ [cytosol] + ADP [cytosol] + Hg2+ [extracellular space] | several | - | BJKHBEAE_02549 or BJKHBEAE_03895 | -
rxn08716_c0: mercury (Hg+2) transport out via proton antiport (periplasm) | Hg2+ [cytosol] + H+ [extracellular space] ⇌ H+ [cytosol] + Hg2+ [extracellular space] | several | - | BJKHBEAE_03210 | -
rxn08742_c0: L-idonate transport via proton symport, reversible (periplasm) | H+ [extracellular space] + L-Idonate [extracellular space] ⇌ H+ [cytosol] + L-Idonate [cytosol] | several | 3.6.3.- | BJKHBEAE_00791 or BJKHBEAE_00939 or BJKHBEAE_02197 or BJKHBEAE_02224 or BJKHBEAE_02673 or BJKHBEAE_02692 or BJKHBEAE_02774 | -
rxn08762_c0: K(+)-importing ATPase | H2O [cytosol] + ATP [cytosol] + K+ [extracellular space] → Phosphate [cytosol] + H+ [cytosol] + ADP [cytosol] + K+ [cytosol] | several | 3.6.3.10, 3.6.3.12, 7.2.2.d | BJKHBEAE_00769 or BJKHBEAE_00771 or BJKHBEAE_00772 or BJKHBEAE_00773 or BJKHBEAE_01216 or BJKHBEAE_01217 or BJKHBEAE_01218 or BJKHBEAE_01219 or BJKHBEAE_01220 or BJKHBEAE_01221 or BJKHBEAE_01222 or BJKHBEAE_01223 or BJKHBEAE_01224 or BJKHBEAE_02794 or BJKHBEAE_03722 or BJKHBEAE_03723 or BJKHBEAE_03724 | -
rxn08877_c0: maltotetraose transport via ABC system (periplasm) | H2O [cytosol] + ATP [cytosol] + Maltotetraose [extracellular space] → Phosphate [cytosol] + H+ [cytosol] + ADP [cytosol] + Maltotetraose [cytosol] | several | 3.6.3.18, 7.5.2.1 | BJKHBEAE_00548 or BJKHBEAE_01285 or BJKHBEAE_01399 or BJKHBEAE_01715 or BJKHBEAE_01716 or BJKHBEAE_01718 or BJKHBEAE_02882 or BJKHBEAE_03914 or BJKHBEAE_04343 | -
rxn08924_c0: Mg2+-importing ATPase | H2O [cytosol] + ATP [cytosol] + Mg [extracellular space] → Phosphate [cytosol] + H+ [cytosol] + ADP [cytosol] + Mg [cytosol] | several | 3.6.3.2, 7.2.2.m | BJKHBEAE_02794 | -
rxn09242_c0: D-sorbitol transport via PEP:Pyr PTS (periplasm) | Phosphoenolpyruvate [cytosol] + Sorbitol [extracellular space] → Pyruvate [cytosol] + Sorbitol 6-phosphate [cytosol] | several | - | BJKHBEAE_00752 or BJKHBEAE_00753 or BJKHBEAE_00754 | -
rxn09658_c0: sucrose transport in via proton symport | H+ [extracellular space] + Sucrose [extracellular space] ⇌ H+ [cytosol] + Sucrose [cytosol] | several | - | BJKHBEAE_03357 | -
rxn09673_c0: maltose transport in via proton symport | Maltose [extracellular space] + H+ [extracellular space] ⇌ H+ [cytosol] + Maltose [cytosol] | several | - | BJKHBEAE_00548 or BJKHBEAE_00574 or BJKHBEAE_01399 or BJKHBEAE_01565 or BJKHBEAE_01714 or BJKHBEAE_01715 or BJKHBEAE_01716 or BJKHBEAE_01718 or BJKHBEAE_02118 or BJKHBEAE_02644 or BJKHBEAE_02882 or BJKHBEAE_03357 or BJKHBEAE_03914 or BJKHBEAE_03972 or BJKHBEAE_04343 | -
rxn09681_c0: D-fructose transport in via proton symport | H+ [extracellular space] + D-Fructose [extracellular space] ⇌ H+ [cytosol] + D-Fructose [cytosol] | several | - | - | -
rxn09696_c0: S-adenosylmethionine permease SAM3 | H+ [extracellular space] + S-Adenosyl-L-methionine [extracellular space] ⇌ H+ [cytosol] + S-Adenosyl-L-methionine [cytosol] | several | - | BJKHBEAE_02630 | -
rxn10344_c0: Lead (Pb+2) ABC transporter | H2O [cytosol] + ATP [cytosol] + Pb [cytosol] → Phosphate [cytosol] + H+ [cytosol] + ADP [cytosol] + Pb [extracellular space] | several | - | BJKHBEAE_02549 or BJKHBEAE_03895 | -
rxn10558_c0: H+/K+ gastric/non-gastric P-ATPase and ABC ATPase | H2O [cytosol] + ATP [cytosol] + K+ [extracellular space] → Phosphate [cytosol] + ADP [cytosol] + H+ [extracellular space] + K+ [cytosol] | several | - | BJKHBEAE_00769 or BJKHBEAE_00771 or BJKHBEAE_00772 or BJKHBEAE_00773 or BJKHBEAE_01216 or BJKHBEAE_01217 or BJKHBEAE_01218 or BJKHBEAE_01219 or BJKHBEAE_01220 or BJKHBEAE_01221 or BJKHBEAE_01222 or BJKHBEAE_01223 or BJKHBEAE_01224 or BJKHBEAE_02794 or BJKHBEAE_03722 or BJKHBEAE_03723 or BJKHBEAE_03724 | -
rxn10559_c0: ydroxyphenylacetate transport in via proton symporter | H+ [extracellular space] + 4-Hydroxyphenylacetate [extracellular space] ⇌ H+ [cytosol] + 4-Hydroxyphenylacetate [cytosol] | several | - | BJKHBEAE_01753 | -
rxn10578_c0: Na+/K+-exchanging ATPase | H2O [cytosol] + ATP [cytosol] + Na+ [cytosol] + K+ [extracellular space] → Phosphate [cytosol] + H+ [cytosol] + ADP [cytosol] + Na+ [extracellular space] + K+ [cytosol] | several | - | BJKHBEAE_00769 or BJKHBEAE_00771 or BJKHBEAE_00772 or BJKHBEAE_00773 or BJKHBEAE_01216 or BJKHBEAE_01217 or BJKHBEAE_01218 or BJKHBEAE_01219 or BJKHBEAE_01220 or BJKHBEAE_01221 or BJKHBEAE_01222 or BJKHBEAE_01223 or BJKHBEAE_01224 or BJKHBEAE_02794 or BJKHBEAE_03722 or BJKHBEAE_03723 or BJKHBEAE_03724 | -
rxn10820_c0: potassium sodium antiporter | Na+ [extracellular space] + K+ [cytosol] ⇌ Na+ [cytosol] + K+ [extracellular space] | several | - | BJKHBEAE_01457 or BJKHBEAE_01462 or BJKHBEAE_01491 or BJKHBEAE_01540 or BJKHBEAE_01541 or BJKHBEAE_01751 or BJKHBEAE_02028 or BJKHBEAE_02756 or BJKHBEAE_03122 or BJKHBEAE_03330 or BJKHBEAE_03374 or BJKHBEAE_03710 or BJKHBEAE_03952 or BJKHBEAE_04346 | -
rxn10822_c0: L-arabinose transport via ABC system | H2O [cytosol] + ATP [cytosol] + D-Arabinose [extracellular space] → Phosphate [cytosol] + H+ [cytosol] + ADP [cytosol] + D-Arabinose [cytosol] | several | - | BJKHBEAE_00090 or BJKHBEAE_00091 or BJKHBEAE_01157 or BJKHBEAE_01775 or BJKHBEAE_02026 or BJKHBEAE_02623 or BJKHBEAE_02805 or BJKHBEAE_02808 or BJKHBEAE_02985 or BJKHBEAE_02986 or BJKHBEAE_02987 or BJKHBEAE_03405 or BJKHBEAE_03914 or BJKHBEAE_03972 or BJKHBEAE_04343 | -
rxn12574_c0: D-Arabinose transport via proton symport | H+ [extracellular space] + D-Arabinose [extracellular space] ⇌ H+ [cytosol] + D-Arabinose [cytosol] | several | - | BJKHBEAE_00892 or BJKHBEAE_00982 or BJKHBEAE_01047 or BJKHBEAE_01048 or BJKHBEAE_01565 or BJKHBEAE_01713 or BJKHBEAE_01798 or BJKHBEAE_02021 or BJKHBEAE_02118 or BJKHBEAE_02401 or BJKHBEAE_02462 or BJKHBEAE_02644 or BJKHBEAE_03189 or BJKHBEAE_03310 or BJKHBEAE_03367 or BJKHBEAE_03384 or BJKHBEAE_03390 or BJKHBEAE_03891 | -
rxn10832_c0: CoA transporter | CoA [extracellular space] ⇌ CoA [cytosol] | several | - | - | -
rxn10862_c0: ATP phosphohydrolase (polar-amino-acid-importing) | H2O [cytosol] + ATP [cytosol] + Glycine [extracellular space] → Phosphate [cytosol] + H+ [cytosol] + ADP [cytosol] + Glycine [cytosol] | several | 3.6.3.21 | BJKHBEAE_00731 or BJKHBEAE_02604 | -
rxn10883_c0: ATP phosphohydrolase (polar-amino-acid-importing) | H2O [cytosol] + ATP [cytosol] + L-Serine [extracellular space] → Phosphate [cytosol] + H+ [cytosol] + ADP [cytosol] + L-Serine [cytosol] | several | 3.6.3.21 | BJKHBEAE_00074 or BJKHBEAE_00594 or BJKHBEAE_00998 or BJKHBEAE_03127 or BJKHBEAE_03474 or BJKHBEAE_03475 or BJKHBEAE_03476 or BJKHBEAE_03477 or BJKHBEAE_03906 or BJKHBEAE_03907 | -
rxn11140_c0: rxn11140 | H2O [cytosol] + ATP [cytosol] + Maltodextrin [extracellular space] → Phosphate [cytosol] + H+ [cytosol] + ADP [cytosol] + Maltodextrin [cytosol] | several | - | BJKHBEAE_00548 or BJKHBEAE_01399 or BJKHBEAE_01718 or BJKHBEAE_02882 or BJKHBEAE_03914 or BJKHBEAE_03972 or BJKHBEAE_04343 | -
rxn11334_c0: rxn11334 | H+ [extracellular space] + Nicotinamide [extracellular space] ⇌ H+ [cytosol] + Nicotinamide [cytosol] | several | - | BJKHBEAE_00390 or BJKHBEAE_00391 or BJKHBEAE_02297 | -
rxn12365_c0: transport of lactate [extraorganism-cytosol](secondary symport) | H+ [extracellular space] + L-Lactate [periplasm] ⇌ H+ [cytosol] + L-Lactate [cytosol] | several | - | BJKHBEAE_02174 or BJKHBEAE_02432 | -
rxn05602_c0: L-lactate reversible transport via proton symport | H+ [extracellular space] + L-Lactate [extracellular space] ⇌ H+ [cytosol] + L-Lactate [cytosol] | several | - | BJKHBEAE_02174 or BJKHBEAE_02432 | -
rxn10818_c0: L-lactate transport out via proton antiport | L-Lactate [cytosol] + H+ [extracellular space] → H+ [cytosol] + L-Lactate [extracellular space] | several | - | BJKHBEAE_02174 or BJKHBEAE_02432 | -
rxn12423_c0: transport of fumarate [extraorganism-cytosol](secondary symport) | H+ [extracellular space] + Fumarate [periplasm] ⇌ H+ [cytosol] + Fumarate [cytosol] | several | - | BJKHBEAE_00397 or BJKHBEAE_01478 or BJKHBEAE_01763 or BJKHBEAE_01811 or BJKHBEAE_01827 or BJKHBEAE_02268 or BJKHBEAE_02269 or BJKHBEAE_02975 or BJKHBEAE_03028 | -
rxn05561_c0: Transport of dicarboxylates, extracellular | 2 H+ [extracellular space] + Fumarate [extracellular space] ⇌ 2 H+ [cytosol] + Fumarate [cytosol] | several | 2.A.56.-.- | BJKHBEAE_00397 or BJKHBEAE_01478 or BJKHBEAE_01763 or BJKHBEAE_01811 or BJKHBEAE_01827 or BJKHBEAE_02268 or BJKHBEAE_02269 or BJKHBEAE_02975 or BJKHBEAE_03028 | -
rxn10901_c0: FUMt3 | Fumarate [cytosol] + H+ [extracellular space] → H+ [cytosol] + Fumarate [extracellular space] | several | - | BJKHBEAE_00397 or BJKHBEAE_01478 or BJKHBEAE_01763 or BJKHBEAE_01811 or BJKHBEAE_01827 or BJKHBEAE_02268 or BJKHBEAE_02269 or BJKHBEAE_02975 or BJKHBEAE_03028 | -
rxn12431_c0: transport of no3- [extraorganism-cytosol](secondary symport) | H+ [extracellular space] + Nitrate [periplasm] ⇌ H+ [cytosol] + Nitrate [cytosol] | several | - | BJKHBEAE_01499 or BJKHBEAE_01646 or BJKHBEAE_03858 | -
rxn05627_c0: nitrate transport in via proton symport | Nitrate [extracellular space] + H+ [extracellular space] ⇌ H+ [cytosol] + Nitrate [cytosol] | several | - | BJKHBEAE_01499 or BJKHBEAE_01646 or BJKHBEAE_03858 | -
rxn10977_c0: NO3t3 | Nitrate [cytosol] + H+ [extracellular space] → H+ [cytosol] + Nitrate [extracellular space] | several | - | BJKHBEAE_01499 or BJKHBEAE_01646 or BJKHBEAE_03858 | -
rxn05171_c0: nitrate-transporting ATPase | H2O [cytosol] + ATP [cytosol] + Nitrate [extracellular space] → Phosphate [cytosol] + H+ [cytosol] + ADP [cytosol] + Nitrate [cytosol] | several | 3.6.3.26, 7.3.2.e | BJKHBEAE_01102 or BJKHBEAE_01105 or BJKHBEAE_04298 | -
rxn12433_c0: transport of p-hydroxybenzoate [extraorganism-cytosol](secondary symport) | H+ [extracellular space] + 4-Hydroxybenzoate [periplasm] ⇌ H+ [cytosol] + 4-Hydroxybenzoate [cytosol] | several | - | BJKHBEAE_03446 | -
rxn12549_c0: 4-Hydroxybenzoate transport via proton symport | H+ [extracellular space] + 4-Hydroxybenzoate [extracellular space] ⇌ H+ [cytosol] + 4-Hydroxybenzoate [cytosol] | several | - | BJKHBEAE_03446 | -
rxn12435_c0: transport of benzoate [periplasm-cytosol](secondary symport) irreversible | H+ [extracellular space] + Benzoate [extracellular space] ⇌ H+ [cytosol] + Benzoate [cytosol] | several | - | BJKHBEAE_01763 or BJKHBEAE_03028 or BJKHBEAE_03980 | -
rxn12459_c0: transport of l-tyrosine [extraorganism-cytosol](secondary symport) | H+ [extracellular space] + L-Tyrosine [periplasm] ⇌ H+ [cytosol] + L-Tyrosine [cytosol] | several | - | BJKHBEAE_00084 or BJKHBEAE_00717 or BJKHBEAE_01603 or BJKHBEAE_02468 or BJKHBEAE_02630 or BJKHBEAE_02826 or BJKHBEAE_03071 or BJKHBEAE_03862 or BJKHBEAE_03960 or BJKHBEAE_04114 or BJKHBEAE_04341 | -
rxn05301_c0: TYRt6 | H+ [extracellular space] + L-Tyrosine [extracellular space] ⇌ H+ [cytosol] + L-Tyrosine [cytosol] | several | 2.A.3.1.- | BJKHBEAE_00084 or BJKHBEAE_00717 or BJKHBEAE_01603 or BJKHBEAE_02468 or BJKHBEAE_02630 or BJKHBEAE_02826 or BJKHBEAE_03071 or BJKHBEAE_03862 or BJKHBEAE_03960 or BJKHBEAE_04114 or BJKHBEAE_04341 | -
rxn13411_c0: L-tyrosine transport in via proton antiport (vacuolar) | L-Tyrosine [cytosol] + H+ [extracellular space] → H+ [cytosol] + L-Tyrosine [extracellular space] | several | - | BJKHBEAE_00084 or BJKHBEAE_00717 or BJKHBEAE_01603 or BJKHBEAE_02468 or BJKHBEAE_02630 or BJKHBEAE_02826 or BJKHBEAE_03071 or BJKHBEAE_03862 or BJKHBEAE_03960 or BJKHBEAE_04114 or BJKHBEAE_04341 | -
rxn12504_c0: transport of fe+2 [extraorganism-cytosol](secondary symport) | H+ [extracellular space] + Fe2+ [periplasm] → H+ [cytosol] + Fe2+ [cytosol] | several | - | BJKHBEAE_03210 or BJKHBEAE_03531 or BJKHBEAE_03616 or BJKHBEAE_03617 | -
rxn08473_c0: Transport of Fe2+ | H+ [extracellular space] + Fe2+ [extracellular space] ⇌ H+ [cytosol] + Fe2+ [cytosol] | several | - | BJKHBEAE_03210 or BJKHBEAE_03531 or BJKHBEAE_03616 or BJKHBEAE_03617 | -
rxn08474_c0: iron (Fe+2) transport out via proton antiport (periplasm) | Fe2+ [cytosol] + H+ [extracellular space] → H+ [cytosol] + Fe2+ [extracellular space] | several | - | BJKHBEAE_03210 or BJKHBEAE_03531 or BJKHBEAE_03616 or BJKHBEAE_03617 | -
rxn05555_c0: iron (II) transport via ABC system | H2O [cytosol] + ATP [cytosol] + Fe2+ [extracellular space] → Phosphate [cytosol] + H+ [cytosol] + Fe2+ [cytosol] + ADP [cytosol] | several | - | BJKHBEAE_00771 or BJKHBEAE_00779 or BJKHBEAE_01021 or BJKHBEAE_01022 or BJKHBEAE_01218 or BJKHBEAE_01399 or BJKHBEAE_01792 or BJKHBEAE_01845 or BJKHBEAE_02189 or BJKHBEAE_02190 or BJKHBEAE_02191 or BJKHBEAE_02549 or BJKHBEAE_02555 or BJKHBEAE_02556 or BJKHBEAE_03643 or BJKHBEAE_03895 or BJKHBEAE_04343 | -
rxn12529_c0: Glycerol transport via proton symport | H+ [extracellular space] + Glycerol [extracellular space] → H+ [cytosol] + Glycerol [cytosol] | several | - | BJKHBEAE_01067 or BJKHBEAE_02109 | -
rxn12532_c0: Xylitol transport via proton symport | H+ [extracellular space] + Xylitol [extracellular space] ⇌ H+ [cytosol] + Xylitol [cytosol] | several | - | BJKHBEAE_00892 or BJKHBEAE_02401 | -
rxn12562_c0: Itaconate transport via proton symport | 2 H+ [extracellular space] + Itaconate [extracellular space] ⇌ 2 H+ [cytosol] + Itaconate [cytosol] | several | - | BJKHBEAE_01763 or BJKHBEAE_02975 or BJKHBEAE_03028 | -
rxn12587_c0: Mannitol transport via proton symport | H+ [extracellular space] + D-Mannitol [extracellular space] ⇌ H+ [cytosol] + D-Mannitol [cytosol] | several | - | BJKHBEAE_00892 or BJKHBEAE_02401 | -
rxn12597_c0: Agmatine transport via proton antiport | Agmatine [cytosol] + 2 H+ [extracellular space] → 2 H+ [cytosol] + Agmatine [extracellular space] | several | - | BJKHBEAE_01803 or BJKHBEAE_01821 or BJKHBEAE_03729 | -
rxn12598_c0: Cellobiose transport via proton symport | H+ [extracellular space] + CELB [extracellular space] ⇌ H+ [cytosol] + CELB [cytosol] | several | - | BJKHBEAE_01565 or BJKHBEAE_02118 or BJKHBEAE_02120 or BJKHBEAE_02644 or BJKHBEAE_04279 | -
rxn13360_c0: NADP transporter | NADP [cytosol] ⇌ NADP [extracellular space] | several | - | BJKHBEAE_00390 or BJKHBEAE_00391 | -
rxn13753_c0: NADH-Ubiquinone Oxidoreductase (Na+ translocating) | H+ [cytosol] + NADH [cytosol] + 2 Na+ [cytosol] + Ubiquinone-8 [cytosol] → NAD [cytosol] + 2 Na+ [extracellular space] + Ubiquinol-8 [cytosol] | several | - | BJKHBEAE_00188 or BJKHBEAE_00326 or BJKHBEAE_01457 or BJKHBEAE_01491 or BJKHBEAE_01751 or BJKHBEAE_01798 or BJKHBEAE_01808 or BJKHBEAE_02124 or BJKHBEAE_02316 or BJKHBEAE_02467 or BJKHBEAE_02975 or BJKHBEAE_03033 or BJKHBEAE_03122 or BJKHBEAE_03330 or BJKHBEAE_03613 or BJKHBEAE_03952 or BJKHBEAE_04346 | -
rxn13794_c0: 4-Aminobutyrate transport via ABC system | H2O [cytosol] + ATP [cytosol] + GABA [extracellular space] → Phosphate [cytosol] + H+ [cytosol] + ADP [cytosol] + GABA [cytosol] | several | - | BJKHBEAE_00548 or BJKHBEAE_01285 or BJKHBEAE_01399 or BJKHBEAE_01718 or BJKHBEAE_03904 or BJKHBEAE_03906 or BJKHBEAE_03914 or BJKHBEAE_03972 or BJKHBEAE_04343 | -
rxn13849_c0: D-mannose transport via ABC system | H2O [cytosol] + ATP [cytosol] + D-Mannose [extracellular space] → Phosphate [cytosol] + H+ [cytosol] + ADP [cytosol] + D-Mannose [cytosol] | several | - | BJKHBEAE_00548 or BJKHBEAE_00571 or BJKHBEAE_00572 or BJKHBEAE_01718 or BJKHBEAE_02958 or BJKHBEAE_03914 or BJKHBEAE_04343 | -
rxn13853_c0: D-mannitol transport via ABC system | H2O [cytosol] + ATP [cytosol] + D-Mannitol [extracellular space] → Phosphate [cytosol] + H+ [cytosol] + ADP [cytosol] + D-Mannitol [cytosol] | several | - | BJKHBEAE_00548 or BJKHBEAE_01285 or BJKHBEAE_01399 or BJKHBEAE_01718 or BJKHBEAE_02882 or BJKHBEAE_03914 or BJKHBEAE_03972 | -
rxn43262_c0: Deoxycholate transporter | H+ [cytosol] + Deoxycholate [cytosol] ⇌ H+ [extracellular space] + Deoxycholate [extracellular space] | several | - | BJKHBEAE_00326 or BJKHBEAE_00739 or BJKHBEAE_00936 or BJKHBEAE_00937 or BJKHBEAE_01237 or BJKHBEAE_02527 or BJKHBEAE_03308 or BJKHBEAE_03309 or BJKHBEAE_03470 or BJKHBEAE_04259 | -
rxn90046_c0: N acetylgalactosamine via PTS | H+ [cytosol] + Phosphoenolpyruvate [cytosol] + N-Acetyl-D-chondrosamine [extracellular space] → Pyruvate [cytosol] + N-Acetyl-D-galactosamine 6-phosphate [cytosol] | several | - | - | -
rxn90101_c0: putative sulfoquinovose transporter | H+ [extracellular space] + 6-deoxy-6-sulfo-D-glucopyranose [extracellular space] ⇌ H+ [cytosol] + 6-deoxy-6-sulfo-D-glucopyranose [cytosol] | several | - | BJKHBEAE_00376 or BJKHBEAE_03564 or BJKHBEAE_03565 | -
rxn90102_c0: DHPS transporter | H+ [extracellular space] + (S)-2,3-Dihydroxypropane-1-sulfonate-e0 [extracellular space] ⇌ H+ [cytosol] + 2,3-Dihydroxypropane-1-sulfonate [cytosol] | several | - | BJKHBEAE_00376 or BJKHBEAE_03564 or BJKHBEAE_03565 | -
rxn05319_c0: H2Ot5 | H2O [extracellular space] ⇌ H2O [cytosol] | several | - | - | -
rxn05467_c0: CO2 transporter via diffusion | CO2 [extracellular space] ⇌ CO2 [cytosol] | several | - | - | -
rxn05468_c0: O2 transport via diffusion | O2 [extracellular space] ⇌ O2 [cytosol] | several | - | - | -
rxn05481_c0: 5-Methylthio-D-ribose transport in/out via proton symport | H+ [extracellular space] + 5-Methylthio-D-ribose [extracellular space] ⇌ H+ [cytosol] + 5-Methylthio-D-ribose [cytosol] | several | - | - | -
rxn05667_c0: Urea transport via facilitate diffusion | Urea [extracellular space] ⇌ Urea [cytosol] | several | - | - | -
rxn07919_c0: (R)-Propane-1,2-diol transport via diffusion (extracellular to periplasm) | (R)-1,2-Propanediol [cytosol] ⇌ (R)-1,2-Propanediol [extracellular space] | several | - | - | -
rxn07921_c0: (S)-Propane-1,2-diol transport via diffusion (extracellular to periplasm) | 1,2-Propanediol [cytosol] ⇌ 1,2-Propanediol [extracellular space] | several | - | - | -
rxn08032_c0: acetaldehyde transport via diffusion (extracellular to periplasm) | Acetaldehyde [cytosol] ⇌ Acetaldehyde [extracellular space] | several | - | - | -
rxn08276_c0: Cyanide transport via diffusion (extracellular to periplasm) | HCN [cytosol] ⇌ HCN [extracellular space] | several | - | - | -
rxn08358_c0: Dimethyl sulfoxide transport via diffusion (extracellular to periplasm) | DMSO [cytosol] ⇌ DMSO [extracellular space] | several | - | - | -
rxn08359_c0: Dimethyl sulfide transport via diffusion (extracellular to periplasm) | Methyl sulfide [cytosol] ⇌ Methyl sulfide [extracellular space] | several | - | - | -
rxn08428_c0: ethanol transport via diffusion (extracellular to periplasm) | Ethanol [cytosol] ⇌ Ethanol [extracellular space] | several | - | - | -
rxn08461_c0: formaldehyde transport via diffusion (extracellular to periplasm) | Formaldehyde [cytosol] ⇌ Formaldehyde [extracellular space] | several | - | - | -